Pathway: Microbial metabolism in diverse environments - Yersinia pseudotuberculosis 1 (part 2 of 2)
KEGG pathway ypc01120
Organism: Yersinia pseudotuberculosis 1 (Prokaryotes > Bacteria > Enterobacteria > Yersinia)
Projected from a reference pathway through KEGG orthologs, so not all of it need apply to this organism.

Further reactions:
Precorrin 2 <=> Sirohydrochlorin. Precorrin 2 + NAD+ <=> Sirohydrochlorin + NADH + H+ (R03947, EC 1.3.1.76). Catalysed by uroporphyrin-III C-methyltransferase / precorrin-2 dehydrogenase / sirohydrochlorin ferrochelatase: cobA, cysG.
Isocitrate <=> Glyoxylate. Isocitrate <=> Succinate + Glyoxylate (R00479, EC 4.1.3.1). Catalysed by isocitrate/methylisocitrate lyase: aceA (BZ23_3265).
3-Phospho-D-glycerate <=> 3-Phosphonooxypyruvate. 3-Phospho-D-glycerate + NAD+ <=> 3-Phosphonooxypyruvate + NADH + H+ (R01513, EC 1.1.1.95). Catalysed by D-3-phosphoglycerate dehydrogenase / 2-oxoglutarate reductase: serA (BZ23_2753), BZ23_926.
Glycerone phosphate <=> Methylglyoxal. Glycerone phosphate <=> Methylglyoxal + Orthophosphate (R01016, EC 4.2.3.3). Catalysed by methylglyoxal synthase: mgsA (BZ23_1072).
D-Ribose 5-phosphate <=> 5-Phospho-alpha-D-ribose 1-diphosphate. ATP + D-Ribose 5-phosphate <=> AMP + 5-Phospho-alpha-D-ribose 1-diphosphate (R01049, EC 2.7.6.1). Catalysed by ribose-phosphate pyrophosphokinase: prs (BZ23_1561).
L-Lysine <=> N6-Hydroxy-L-lysine. L-Lysine + Oxygen + NADPH + H+ <=> N6-Hydroxy-L-lysine + NADP+ + H2O (R00448, EC 1.14.13.59). Catalysed by lysine N6-hydroxylase: iucD (BZ23_2827).
N6-Hydroxy-L-lysine <=> N6-Acetyl-N6-hydroxy-L-lysine. Acetyl-CoA + N6-Hydroxy-L-lysine <=> CoA + N6-Acetyl-N6-hydroxy-L-lysine (R03168, EC 2.3.1.102). Catalysed by acetyl CoA:N6-hydroxylysine acetyl transferase: BZ23_2825.
N6-Acetyl-N6-hydroxy-L-lysine <=> N2-Citryl-N6-acetyl-N6-hydroxy-L-lysine. Citrate + N6-Acetyl-N6-hydroxy-L-lysine + ATP <=> N2-Citryl-N6-acetyl-N6-hydroxy-L-lysine + AMP + Diphosphate (R10090, EC 6.3.2.38). Catalysed by N2-citryl-N6-acetyl-N6-hydroxylysine synthase: BZ23_2824.
N2-Citryl-N6-acetyl-N6-hydroxy-L-lysine <=> Aerobactin. N2-Citryl-N6-acetyl-N6-hydroxy-L-lysine + N6-Acetyl-N6-hydroxy-L-lysine + ATP <=> Aerobactin + AMP + Diphosphate (R10091, EC 6.3.2.39). Catalysed by aerobactin synthase: BZ23_2826.
L-Serine <=> O-Acetyl-L-serine. L-Serine + Acetyl-CoA <=> O-Acetyl-L-serine + CoA (R00586, EC 2.3.1.30). Catalysed by serine O-acetyltransferase: cysE (BZ23_3681).
Hydrogen sulfide + O-Acetyl-L-serine <=> Acetate + L-Cysteine. O-Acetyl-L-serine + Hydrogen sulfide <=> L-Cysteine + Acetate (R00897, EC 2.5.1.47). Catalysed by cysteine synthase: cysK (BZ23_2303), BZ23_489.
L-Serine <=> 5,10-Methylenetetrahydromethanopterin. L-Serine + 5,6,7,8-Tetrahydromethanopterin <=> 5,10-Methylenetetrahydromethanopterin + Glycine + H2O (R09099, EC 2.1.2.1). Catalysed by glycine hydroxymethyltransferase: BZ23_2452.
2-Phospho-D-glycerate <=> 3-Phospho-D-glycerate (R01518, EC 5.4.2.11, 5.4.2.12). Catalysed by 2,3-bisphosphoglycerate-dependent phosphoglycerate mutase: gpmA (BZ23_758); 2,3-bisphosphoglycerate-independent phosphoglycerate mutase: gpmI (BZ23_3676); 2,3-bisphosphoglycerate-dependent phosphoglycerate mutase: BZ23_74.
alpha-D-Glucose 6-phosphate <=> beta-D-Fructose 6-phosphate (R02740, EC 5.3.1.9). Catalysed by glucose-6-phosphate isomerase: pgi.
4-Hydroxybenzoate <=> Phenol. 4-Hydroxybenzoate <=> Phenol + CO2 (R01238, EC 4.1.1.61). Catalysed by flavin prenyltransferase: BZ23_2191.
Formate <=> CO2. Formate + NAD+ <=> H+ + CO2 + NADH (R00519, EC 1.17.1.9). Catalysed by formate dehydrogenase major subunit: fdnG (BZ23_3540), BZ23_3541; formate dehydrogenase iron-sulfur subunit: fdxH (BZ23_3539); formate dehydrogenase subunit gamma: BZ23_3538.
S-(Hydroxymethyl)glutathione <=> S-Formylglutathione. S-(Hydroxymethyl)glutathione + NAD+ <=> S-Formylglutathione + NADH + H+ (R06983, EC 1.1.1.284). Catalysed by S-(hydroxymethyl)glutathione dehydrogenase / alcohol dehydrogenase: BZ23_1134.
S-Formylglutathione <=> Formate. S-Formylglutathione + H2O <=> Formate + Glutathione (R00527, EC 3.1.2.12). Catalysed by S-formylglutathione hydrolase: fghA (BZ23_1133).
Formaldehyde <=> 5,10-Methylenetetrahydromethanopterin. 5,6,7,8-Tetrahydromethanopterin + Formaldehyde <=> 5,10-Methylenetetrahydromethanopterin + H2O (R08058, EC 4.2.1.147). Catalysed by 5,6,7,8-tetrahydromethanopterin hydro-lyase: fae (BZ23_2084).
D-Gluconic acid <=> 6-Phospho-D-gluconate. ATP + D-Gluconic acid <=> ADP + 6-Phospho-D-gluconate (R01737, EC 2.7.1.12). Catalysed by gluconokinase: BZ23_2152, BZ23_3422.
D-Gluconic acid <=> 2-Keto-D-gluconic acid. D-Gluconic acid + NADP+ <=> 2-Keto-D-gluconic acid + NADPH + H+ (R01739, EC 1.1.1.215). Catalysed by glyoxylate/hydroxypyruvate/2-ketogluconate reductase: BZ23_3560.
2-Dehydro-3-deoxy-D-gluconate <=> (4S)-4,6-Dihydroxy-2,5-dioxohexanoate. 2-Dehydro-3-deoxy-D-gluconate + NAD+ <=> (4S)-4,6-Dihydroxy-2,5-dioxohexanoate + NADH + H+ (R01542, EC 1.1.1.127). Catalysed by 2-dehydro-3-deoxy-D-gluconate 5-dehydrogenase: kduD (BZ23_1929), kduD (BZ23_2679).
L-Aspartate 4-semialdehyde <=> (2S,4S)-4-Hydroxy-2,3,4,5-tetrahydrodipicolinate. L-Aspartate 4-semialdehyde + Pyruvate <=> (2S,4S)-4-Hydroxy-2,3,4,5-tetrahydrodipicolinate + H2O (R10147, EC 4.3.3.7). Catalysed by 4-hydroxy-tetrahydrodipicolinate synthase: dapA (BZ23_2371).
L-2,4-Diaminobutanoate <=> 1,3-Diaminopropane. L-2,4-Diaminobutanoate <=> 1,3-Diaminopropane + CO2 (R07650, EC 4.1.1.86). Catalysed by L-2,4-diaminobutyrate decarboxylase: BZ23_1158.
2-Oxohept-3-enedioate <=> 2,4-Dihydroxyhept-2-enedioate. 2-Oxohept-3-enedioate + H2O <=> 2,4-Dihydroxyhept-2-enedioate (R04132, EC 4.2.1.-). Catalysed by 2-oxo-hept-3-ene-1,7-dioate hydratase: hpaH (BZ23_1270).
3-Hydroxypimeloyl-CoA <=> 3-Oxopimeloyl-CoA. 3-Hydroxypimeloyl-CoA + NAD+ <=> 3-Oxopimeloyl-CoA + NADH + H+ (R05305, EC 1.1.1.35). Catalysed by 3-hydroxyacyl-CoA dehydrogenase / enoyl-CoA hydratase / 3-hydroxybutyryl-CoA epimerase: fadJ; 3-hydroxyacyl-CoA dehydrogenase / enoyl-CoA hydratase / 3-hydroxybutyryl-CoA epimerase / enoyl-CoA isomerase: fadB.
3-Oxopimeloyl-CoA <=> Glutaryl-CoA. 3-Oxopimeloyl-CoA + CoA <=> Glutaryl-CoA + Acetyl-CoA (R05586, EC 2.3.1.16). Catalysed by acetyl-CoA acyltransferase: fadI, fadA.
(S)-Allantoin <=> Allantoate. (S)-Allantoin + H2O <=> Allantoate (R02425, EC 3.5.2.5). Catalysed by allantoinase: BZ23_2548.
Urea <=> HCO3- + Ammonia. Urea + 2 H2O <=> HCO3- + 2 Ammonia (R13420, EC 3.5.1.5). Catalysed by urease subunit alpha: ureC (BZ23_2527); urease subunit beta: ureB (BZ23_2528); urease subunit gamma: ureA (BZ23_2529).
Ammonia <=> L-Glutamine. ATP + L-Glutamate + Ammonia <=> ADP + Orthophosphate + L-Glutamine (R00253, EC 6.3.1.2). Catalysed by glutamine synthetase: glnA (BZ23_3640).
Allantoate <=> (S)-Ureidoglycine. Allantoate + H2O <=> (S)-Ureidoglycine + Ammonia + CO2 (R02423, EC 3.5.3.9). Catalysed by allantoate deiminase: BZ23_393.
Dimethyl sulfide <=> Dimethyl sulfoxide. Dimethyl sulfide + Menaquinone + H2O <=> Dimethyl sulfoxide + Menaquinol (R09501, EC 1.8.5.3). Catalysed by anaerobic dimethyl sulfoxide reductase subunit A: BZ23_2270, dmsA (BZ23_280); anaerobic dimethyl sulfoxide reductase subunit B: dmsB (BZ23_2271), dmsB (BZ23_281); anaerobic dimethyl sulfoxide reductase subunit C: BZ23_2272, BZ23_282.
3'-Phosphoadenylyl sulfate <=> Adenylyl sulfate. 3'-Phosphoadenylyl sulfate + H2O <=> Adenylyl sulfate + Orthophosphate (R00508, EC 3.1.3.7). Catalysed by 3'(2'), 5'-bisphosphate nucleotidase: cysQ (BZ23_4091).
O-Succinyl-L-homoserine + Hydrogen sulfide <=> L-Homocysteine + Succinate (R01288, EC 2.5.1.48). Catalysed by cystathionine gamma-synthase: metB (BZ23_3720).
Thiosulfate <=> Sulfite. Thiosulfate + Cyanide ion <=> Sulfite + Thiocyanate (R01931, EC 2.8.1.1). Catalysed by thiosulfate/3-mercaptopyruvate sulfurtransferase: BZ23_834; thiosulfate sulfurtransferase: glpE (BZ23_3398).
Parapyruvate <=> Pyruvate. Parapyruvate <=> 2 Pyruvate (R00008, EC 4.1.3.17). Catalysed by 4-hydroxy-4-methyl-2-oxoglutarate aldolase: ligK (BZ23_3694).
D-Glucose 1-phosphate <=> UDP-glucose. UTP + D-Glucose 1-phosphate <=> Diphosphate + UDP-glucose (R00289, EC 2.7.7.9). Catalysed by UTP--glucose-1-phosphate uridylyltransferase: galU (BZ23_1168), galU (BZ23_1169).
UDP-glucose <=> UDP-glucuronate. UDP-glucose + H2O + 2 NAD+ <=> UDP-glucuronate + 2 NADH + 2 H+ (R00286, EC 1.1.1.22). Catalysed by UDPglucose 6-dehydrogenase: BZ23_1665.
4-Carboxy-4-hydroxy-2-oxoadipate <=> Pyruvate + Oxaloacetate. 4-Carboxy-4-hydroxy-2-oxoadipate <=> Oxaloacetate + Pyruvate (R00350, EC 4.1.3.17). Catalysed by 4-hydroxy-4-methyl-2-oxoglutarate aldolase: ligK.
O-Phospho-L-serine <=> L-Serine. O-Phospho-L-serine + H2O <=> L-Serine + Orthophosphate (R00582, EC 3.1.3.3). Catalysed by phosphoserine phosphatase: serB (BZ23_61).
(R)-Lactate <=> Pyruvate. (R)-Lactate + NAD+ <=> Pyruvate + NADH + H+ (R00704, EC 1.1.1.28). Catalysed by D-lactate dehydrogenase (quinone): BZ23_817; D-lactate dehydrogenase: ldhA (BZ23_1815).
Ethanol <=> Acetaldehyde. Ethanol + NAD+ <=> Acetaldehyde + NADH + H+ (R00754, EC 1.1.1.1). Catalysed by S-(hydroxymethyl)glutathione dehydrogenase / alcohol dehydrogenase: BZ23_1134; acetaldehyde dehydrogenase / alcohol dehydrogenase: adhE; alcohol dehydrogenase: fucO (BZ23_4022).
D-Fructose 1-phosphate <=> Glycerone phosphate. D-Fructose 1-phosphate <=> Glycerone phosphate + D-Glyceraldehyde (R02568, EC 4.1.2.13). Catalysed by fructose-bisphosphate aldolase, class II: fbaA, BZ23_3429.
D-Glucose 1-phosphate <=> alpha-D-Glucose. D-Glucose 1-phosphate + H2O <=> alpha-D-Glucose + Orthophosphate (R00947, EC 3.1.3.10). Catalysed by glucose-1-phosphatase: BZ23_3642.
alpha-D-Glucose <=> beta-D-Glucose (R01602, EC 5.1.3.3). Catalysed by aldose 1-epimerase: galM (BZ23_760).
beta-D-Glucose <=> beta-D-Glucose 6-phosphate. ATP + beta-D-Glucose <=> ADP + beta-D-Glucose 6-phosphate (R01600, EC 2.7.1.2). Catalysed by glucokinase: glk (BZ23_2282).
alpha-D-Glucose <=> alpha-D-Glucose 6-phosphate. ATP + alpha-D-Glucose <=> ADP + alpha-D-Glucose 6-phosphate (R01786, EC 2.7.1.2). Catalysed by glucokinase: glk.
D-Glucose 1-phosphate <=> alpha-D-Glucose 6-phosphate (R00959, EC 5.4.2.2). Catalysed by phosphoglucomutase: pgm (BZ23_2508).
Butanal <=> Butanoyl-CoA. Butanal + CoA + NAD+ <=> Butanoyl-CoA + NADH + H+ (R01172, EC 1.2.1.10). Catalysed by acetaldehyde dehydrogenase / alcohol dehydrogenase: adhE.
Butanoyl-CoA <=> Crotonoyl-CoA. Butanoyl-CoA + NAD+ <=> Crotonoyl-CoA + NADH + H+ (R01171, EC 1.3.1.44). Catalysed by enoyl-[acyl-carrier protein] reductase / trans-2-enoyl-CoA reductase (NAD+): BZ23_3584.
myo-Inositol <=> 2,4,6/3,5-Pentahydroxycyclohexanone. myo-Inositol + NAD+ <=> 2,4,6/3,5-Pentahydroxycyclohexanone + NADH + H+ (R01183, EC 1.1.1.18). Catalysed by myo-inositol 2-dehydrogenase / D-chiro-inositol 1-dehydrogenase: iolG (BZ23_601).
2,4,6/3,5-Pentahydroxycyclohexanone <=> 3D-3,5/4-Trihydroxycyclohexane-1,2-dione. 2,4,6/3,5-Pentahydroxycyclohexanone <=> 3D-3,5/4-Trihydroxycyclohexane-1,2-dione + H2O (R02782, EC 4.2.1.44). Catalysed by inosose dehydratase: iolE (BZ23_607).
3D-3,5/4-Trihydroxycyclohexane-1,2-dione <=> 5-Deoxy-D-glucuronate. 3D-3,5/4-Trihydroxycyclohexane-1,2-dione + H2O <=> 5-Deoxy-D-glucuronate (R08603, EC 3.7.1.22). Catalysed by 3D-(3,5/4)-trihydroxycyclohexane-1,2-dione acylhydrolase (decyclizing): iolD (BZ23_600).
5-Deoxy-D-glucuronate <=> 2-Deoxy-5-keto-D-gluconic acid (R08503, EC 5.3.1.30). Catalysed by 5-deoxy-glucuronate isomerase: iolB (BZ23_608).
2-Deoxy-5-keto-D-gluconic acid <=> 2-Deoxy-5-keto-D-gluconic acid 6-phosphate. 2-Deoxy-5-keto-D-gluconic acid + ATP <=> 2-Deoxy-5-keto-D-gluconic acid 6-phosphate + ADP (R05661, EC 2.7.1.92). Catalysed by 5-dehydro-2-deoxygluconokinase: iolC (BZ23_606).
Benzoyl phosphate <=> Benzoate. Benzoyl phosphate + H2O <=> Benzoate + Orthophosphate (R01421, EC 3.6.1.7). Catalysed by acylphosphatase: yccX (BZ23_1077).
D-Glucuronate <=> D-Fructuronate (R01482, EC 5.3.1.12). Catalysed by glucuronate isomerase: BZ23_3074.
Pyridoxamine <=> Pyridoxal. Pyridoxamine + H2O + Oxygen <=> Pyridoxal + Ammonia + Hydrogen peroxide (R01710, EC 1.4.3.5). Catalysed by pyridoxamine 5'-phosphate oxidase: pdxH (BZ23_1853).
Pyridoxine <=> Pyridoxal. Pyridoxine + Oxygen <=> Pyridoxal + Hydrogen peroxide (R01711, EC 1.4.3.5). Catalysed by pyridoxamine 5'-phosphate oxidase: pdxH.
L-Homoserine <=> O-Phospho-L-homoserine. ATP + L-Homoserine <=> ADP + O-Phospho-L-homoserine (R01771, EC 2.7.1.39). Catalysed by homoserine kinase: thrB (BZ23_80).
O-Phospho-L-homoserine <=> L-Threonine. O-Phospho-L-homoserine + H2O <=> L-Threonine + Orthophosphate (R01466, EC 4.2.3.1). Catalysed by threonine synthase: thrC (BZ23_81).
L-Threonine <=> Glycine. L-Threonine <=> Glycine + Acetaldehyde (R00751, EC 4.1.2.48). Catalysed by threonine aldolase: ltaE (BZ23_993).
L-Homoserine <=> L-Aspartate 4-semialdehyde. L-Homoserine + NAD+ <=> L-Aspartate 4-semialdehyde + NADH + H+ (R01773, EC 1.1.1.3). Catalysed by bifunctional aspartokinase / homoserine dehydrogenase 1: BZ23_79; bifunctional aspartokinase / homoserine dehydrogenase 2: BZ23_3721.
L-Homoserine <=> L-Aspartate 4-semialdehyde. L-Homoserine + NADP+ <=> L-Aspartate 4-semialdehyde + NADPH + H+ (R01775, EC 1.1.1.3). Catalysed by bifunctional aspartokinase / homoserine dehydrogenase 1: BZ23_79; bifunctional aspartokinase / homoserine dehydrogenase 2: BZ23_3721.
L-Homoserine <=> O-Succinyl-L-homoserine. Succinyl-CoA + L-Homoserine <=> CoA + O-Succinyl-L-homoserine (R01777, EC 2.3.1.46). Catalysed by homoserine O-succinyltransferase/O-acetyltransferase: metA (BZ23_3267).
Pectin <=> Pectate. Pectin + n H2O <=> n Methanol + Pectate (R02362, EC 3.1.1.11). Catalysed by pectinesterase: pemA (BZ23_41).
Pectate <=> 4-(4-Deoxy-alpha-D-gluc-4-enuronosyl)-D-galacturonate. Pectate <=> 4-(4-Deoxy-alpha-D-gluc-4-enuronosyl)-D-galacturonate + Pectate (R02361, EC 4.2.2.2, 4.2.2.9). Catalysed by pectate lyase: pelY (BZ23_3463); pectate disaccharide-lyase: BZ23_1930.
4-(4-Deoxy-alpha-D-gluc-4-enuronosyl)-D-galacturonate <=> 5-Dehydro-4-deoxy-D-glucuronate. 4-(4-Deoxy-alpha-D-gluc-4-enuronosyl)-D-galacturonate <=> 2 5-Dehydro-4-deoxy-D-glucuronate (R04382, EC 4.2.2.6). Catalysed by oligogalacturonide lyase: ogl (BZ23_1940).
L-Rhamnose <=> L-Rhamnulose (R02437, EC 5.3.1.14). Catalysed by L-rhamnose isomerase: rhaA (BZ23_4024).
L-Rhamnulose <=> L-Rhamnulose 1-phosphate. ATP + L-Rhamnulose <=> ADP + L-Rhamnulose 1-phosphate (R03014, EC 2.7.1.5). Catalysed by rhamnulokinase: rhaB (BZ23_4025).
L-Rhamnulose 1-phosphate <=> (S)-Lactaldehyde + Glycerone phosphate. L-Rhamnulose 1-phosphate <=> Glycerone phosphate + (S)-Lactaldehyde (R02263, EC 4.1.2.19). Catalysed by rhamnulose-1-phosphate aldolase: rhaD (BZ23_4023).
2,4-Diketo-3-deoxy-L-fuconate <=> (S)-Lactate. 2,4-Diketo-3-deoxy-L-fuconate + H2O <=> (S)-Lactate + Pyruvate (R10691, EC 3.7.1.26). Catalysed by 2,4-didehydro-3-deoxy-L-rhamnonate hydrolase: BZ23_1194.
D-Mannonate <=> D-Fructuronate. D-Mannonate + NAD+ <=> D-Fructuronate + NADH + H+ (R02454, EC 1.1.1.57). Catalysed by fructuronate reductase: BZ23_920.
4-Hydroxyphenylacetate <=> 3,4-Dihydroxyphenylacetate. 4-Hydroxyphenylacetate + Oxygen + NADH + H+ <=> 3,4-Dihydroxyphenylacetate + NAD+ + H2O (R02698, EC 1.14.14.9). Catalysed by 4-hydroxyphenylacetate 3-monooxygenase: hpaB (BZ23_1273); flavin reductase (NADH): hpaC (BZ23_1274).
N-Succinyl-LL-2,6-diaminoheptanedioate <=> LL-2,6-Diaminoheptanedioate. N-Succinyl-LL-2,6-diaminoheptanedioate + H2O <=> Succinate + LL-2,6-Diaminoheptanedioate (R02734, EC 3.5.1.18). Catalysed by succinyl-diaminopimelate desuccinylase: dapE (BZ23_2363).
LL-2,6-Diaminoheptanedioate <=> meso-2,6-Diaminoheptanedioate (R02735, EC 5.1.1.7). Catalysed by diaminopimelate epimerase: dapF (BZ23_3817).
meso-2,6-Diaminoheptanedioate <=> L-Lysine. meso-2,6-Diaminoheptanedioate <=> L-Lysine + CO2 (R00451, EC 4.1.1.20). Catalysed by diaminopimelate decarboxylase: BZ23_1443, lysA (BZ23_2641).
Oxamate + Carbamoyl phosphate <=> Oxalureate. Carbamoyl phosphate + Oxamate <=> Orthophosphate + Oxalureate (R02937, EC 2.1.3.5). Catalysed by oxamate carbamoyltransferase: BZ23_385.
D-Fructose <=> D-Fructose 1-phosphate. Protein N(pi)-phospho-L-histidine + D-Fructose <=> Protein histidine + D-Fructose 1-phosphate (R03232, EC 2.7.1.202). Catalysed by fructose PTS system EIIBC or EIIC component: BZ23_937.
2-Carboxy-2,5-dihydro-5-oxofuran-2-acetate <=> 2-Oxo-2,3-dihydrofuran-5-acetate. 2-Carboxy-2,5-dihydro-5-oxofuran-2-acetate <=> 2-Oxo-2,3-dihydrofuran-5-acetate + CO2 (R03470, EC 4.1.1.44). Catalysed by 4-carboxymuconolactone decarboxylase: BZ23_1551, BZ23_3181.
D-Allose 6-phosphate <=> D-Allulose 6-phosphate (R09030, EC 5.3.1.6). Catalysed by ribose 5-phosphate isomerase B: rpiB.
7-Methyl-3-oxo-6-octenoyl-CoA <=> 5-Methylhex-4-enoyl-CoA + Acetyl-CoA. 7-Methyl-3-oxo-6-octenoyl-CoA + CoA <=> 5-Methylhex-4-enoyl-CoA + Acetyl-CoA (R08091, EC 2.3.1.16). Catalysed by acetyl-CoA acyltransferase: fadI, fadA.
(2E)-5-Methylhexa-2,4-dienoyl-CoA <=> 3-Hydroxy-5-methylhex-4-enoyl-CoA. (2E)-5-Methylhexa-2,4-dienoyl-CoA + H2O <=> 3-Hydroxy-5-methylhex-4-enoyl-CoA (R08093, EC 4.2.1.17). Catalysed by 3-hydroxyacyl-CoA dehydrogenase / enoyl-CoA hydratase / 3-hydroxybutyryl-CoA epimerase: fadJ; 3-hydroxyacyl-CoA dehydrogenase / enoyl-CoA hydratase / 3-hydroxybutyryl-CoA epimerase / enoyl-CoA isomerase: fadB.
3-Hydroxy-5-methylhex-4-enoyl-CoA <=> 5-Methyl-3-oxo-4-hexenoyl-CoA. 3-Hydroxy-5-methylhex-4-enoyl-CoA + NAD+ <=> 5-Methyl-3-oxo-4-hexenoyl-CoA + NADH + H+ (R08094, EC 1.1.1.35). Catalysed by 3-hydroxyacyl-CoA dehydrogenase / enoyl-CoA hydratase / 3-hydroxybutyryl-CoA epimerase: fadJ; 3-hydroxyacyl-CoA dehydrogenase / enoyl-CoA hydratase / 3-hydroxybutyryl-CoA epimerase / enoyl-CoA isomerase: fadB.
5-Methyl-3-oxo-4-hexenoyl-CoA <=> 3-Methylcrotonyl-CoA. 5-Methyl-3-oxo-4-hexenoyl-CoA + CoA <=> 3-Methylcrotonyl-CoA + Acetyl-CoA (R08095, EC 2.3.1.16). Catalysed by acetyl-CoA acyltransferase: fadI, fadA.
O-Phospho-L-serine <=> 3-Phosphonooxypyruvate. O-Phospho-L-serine + 2-Oxoglutarate <=> 3-Phosphonooxypyruvate + L-Glutamate (R04173, EC 2.6.1.52). Catalysed by phosphoserine aminotransferase: serC (BZ23_1025).
2,3,4,5-Tetrahydrodipicolinate <=> (2S,4S)-4-Hydroxy-2,3,4,5-tetrahydrodipicolinate. 2,3,4,5-Tetrahydrodipicolinate + NAD+ + H2O <=> (2S,4S)-4-Hydroxy-2,3,4,5-tetrahydrodipicolinate + NADH + H+ (R04198, EC 1.17.1.8). Catalysed by 4-hydroxy-tetrahydrodipicolinate reductase: dapB (BZ23_99).
2,3,4,5-Tetrahydrodipicolinate <=> (2S,4S)-4-Hydroxy-2,3,4,5-tetrahydrodipicolinate. 2,3,4,5-Tetrahydrodipicolinate + NADP+ + H2O <=> (2S,4S)-4-Hydroxy-2,3,4,5-tetrahydrodipicolinate + NADPH + H+ (R04199, EC 1.17.1.8). Catalysed by 4-hydroxy-tetrahydrodipicolinate reductase: dapB.
Protoanemonin <=> cis-Acetylacrylate. Protoanemonin + H2O <=> cis-Acetylacrylate (R05510, EC 3.1.1.45). Catalysed by carboxymethylenebutenolidase: BZ23_3877.
2,3,4,5-Tetrahydrodipicolinate <=> N-Succinyl-2-L-amino-6-oxoheptanedioate. Succinyl-CoA + 2,3,4,5-Tetrahydrodipicolinate + H2O <=> CoA + N-Succinyl-2-L-amino-6-oxoheptanedioate (R04365, EC 2.3.1.117). Catalysed by 2,3,4,5-tetrahydropyridine-2,6-dicarboxylate N-succinyltransferase: dapD (BZ23_2600).
N-Succinyl-LL-2,6-diaminoheptanedioate <=> N-Succinyl-2-L-amino-6-oxoheptanedioate. N-Succinyl-LL-2,6-diaminoheptanedioate + 2-Oxoglutarate <=> N-Succinyl-2-L-amino-6-oxoheptanedioate + L-Glutamate (R04475, EC 2.6.1.17). Catalysed by acetylornithine/N-succinyldiaminopimelate aminotransferase: astC (BZ23_3351).
cis-4-Carboxymethylenebut-2-en-4-olide <=> 2-Maleylacetate. cis-4-Carboxymethylenebut-2-en-4-olide + H2O <=> 2-Maleylacetate (R03893, EC 3.1.1.45). Catalysed by carboxymethylenebutenolidase: BZ23_3877.
trans-3-Chloro-2-propene-1-ol <=> trans-3-Chloroallyl aldehyde. trans-3-Chloro-2-propene-1-ol + NAD+ <=> trans-3-Chloroallyl aldehyde + NADH + H+ (R05233, EC 1.1.1.1). Catalysed by S-(hydroxymethyl)glutathione dehydrogenase / alcohol dehydrogenase: BZ23_1134; acetaldehyde dehydrogenase / alcohol dehydrogenase: adhE; alcohol dehydrogenase: fucO.
cis-3-Chloro-2-propene-1-ol <=> cis-3-Chloroallyl aldehyde. cis-3-Chloro-2-propene-1-ol + NAD+ <=> cis-3-Chloroallyl aldehyde + NADH + H+ (R05234, EC 1.1.1.1). Catalysed by S-(hydroxymethyl)glutathione dehydrogenase / alcohol dehydrogenase: BZ23_1134; acetaldehyde dehydrogenase / alcohol dehydrogenase: adhE; alcohol dehydrogenase: fucO.
Benzoylacetyl-CoA <=> Benzoyl-CoA. Benzoylacetyl-CoA + CoA <=> Benzoyl-CoA + Acetyl-CoA (R05506, EC 2.3.1.16). Catalysed by acetyl-CoA acyltransferase: fadI, fadA.
cis-2-Chloro-4-carboxymethylenebut-2-en-1,4-olide <=> 2-Chloromaleylacetate. cis-2-Chloro-4-carboxymethylenebut-2-en-1,4-olide + H2O <=> 2-Chloromaleylacetate (R05511, EC 3.1.1.45). Catalysed by carboxymethylenebutenolidase: BZ23_3877.
trans-4-Carboxymethylenebut-2-en-4-olide <=> 2-Maleylacetate. trans-4-Carboxymethylenebut-2-en-4-olide + H2O <=> 2-Maleylacetate (R06838, EC 3.1.1.45). Catalysed by carboxymethylenebutenolidase: BZ23_3877.
D-Mannonate <=> 2-Dehydro-3-deoxy-D-gluconate. D-Mannonate <=> 2-Dehydro-3-deoxy-D-gluconate + H2O (R05606, EC 4.2.1.8). Catalysed by mannonate dehydratase: uxuA (BZ23_921).
2,5-Dichloro-carboxymethylenebut-2-en-4-olide <=> 2,5-Dichloro-4-oxohex-2-enedioate. 2,5-Dichloro-carboxymethylenebut-2-en-4-olide + H2O <=> 2,5-Dichloro-4-oxohex-2-enedioate (R06835, EC 3.1.1.45). Catalysed by carboxymethylenebutenolidase: BZ23_3877.
1-Hydroxymethylnaphthalene <=> 1-Naphthaldehyde. 1-Hydroxymethylnaphthalene + NAD+ <=> 1-Naphthaldehyde + NADH + H+ (R06917, EC 1.1.1.1). Catalysed by S-(hydroxymethyl)glutathione dehydrogenase / alcohol dehydrogenase: BZ23_1134; acetaldehyde dehydrogenase / alcohol dehydrogenase: adhE; alcohol dehydrogenase: fucO.
(2-Naphthyl)methanol <=> 2-Naphthaldehyde. (2-Naphthyl)methanol + NAD+ <=> 2-Naphthaldehyde + NADH + H+ (R06927, EC 1.1.1.1). Catalysed by S-(hydroxymethyl)glutathione dehydrogenase / alcohol dehydrogenase: BZ23_1134; acetaldehyde dehydrogenase / alcohol dehydrogenase: adhE; alcohol dehydrogenase: fucO.
Trinitrotoluene <=> 4-Hydroxylamino-2,6-dinitrotoluene. Trinitrotoluene + 2 NADPH + 2 H+ <=> 4-Hydroxylamino-2,6-dinitrotoluene + 2 NADP+ + H2O (R08014, EC 1.-.-.-). Catalysed by N-ethylmaleimide reductase: BZ23_1862, BZ23_800.
Trinitrotoluene <=> 4-Hydroxylamino-2,6-dinitrotoluene. Trinitrotoluene + 2 NADH + 2 H+ <=> 4-Hydroxylamino-2,6-dinitrotoluene + 2 NAD+ + H2O (R08017, EC 1.-.-.-). Catalysed by N-ethylmaleimide reductase: BZ23_1862, BZ23_800.
Trinitrotoluene <=> 2-Hydroxylamino-4,6-dinitrotoluene. Trinitrotoluene + 2 NADH + 2 H+ <=> 2-Hydroxylamino-4,6-dinitrotoluene + 2 NAD+ + H2O (R08042, EC 1.-.-.-). Catalysed by N-ethylmaleimide reductase: BZ23_1862, BZ23_800.
5-Fluoromuconolactone <=> 2-Maleylacetate. 5-Fluoromuconolactone + H2O <=> 2-Maleylacetate + Hydrofluoric acid (R08120, EC 3.1.1.45). Catalysed by carboxymethylenebutenolidase: BZ23_3877.
4-Fluoromuconolactone <=> 2-Maleylacetate. 4-Fluoromuconolactone + H2O <=> 2-Maleylacetate + Hydrofluoric acid (R08121, EC 3.1.1.45). Catalysed by carboxymethylenebutenolidase: BZ23_3877.
L-Fuconate <=> 2-Dehydro-3-deoxy-L-fuconate. L-Fuconate <=> 2-Dehydro-3-deoxy-L-fuconate + H2O (R03688, EC 4.2.1.68). Catalysed by L-fuconate dehydratase: BZ23_1195.
2-Dehydro-3-deoxy-L-fuconate <=> 2,4-Diketo-3-deoxy-L-fuconate. 2-Dehydro-3-deoxy-L-fuconate + NAD+ <=> 2,4-Diketo-3-deoxy-L-fuconate + NADH + H+ (R10690, EC 1.1.1.434). Catalysed by 2-dehydro-3-deoxy-L-fuconate 4-dehydrogenase: BZ23_1193.
2,3,5-Trichlorodienelactone <=> 2,3,5-Trichloromaleylacetate. 2,3,5-Trichlorodienelactone + H2O <=> 2,3,5-Trichloromaleylacetate (R09136, EC 3.1.1.45). Catalysed by carboxymethylenebutenolidase: BZ23_3877.
3-Chloro-2-methyldienelactone <=> 3-Chloro-2-methylmaleylacetate. 3-Chloro-2-methyldienelactone + H2O <=> 3-Chloro-2-methylmaleylacetate (R09220, EC 3.1.1.45). Catalysed by carboxymethylenebutenolidase: BZ23_3877.
2-Chloro-5-methyl-cis-dienelactone <=> 2-Chloro-5-methylmaleylacetate. 2-Chloro-5-methyl-cis-dienelactone + H2O <=> 2-Chloro-5-methylmaleylacetate (R09222, EC 3.1.1.45). Catalysed by carboxymethylenebutenolidase: BZ23_3877.
1D-chiro-Inositol <=> 1-Keto-D-chiro-inositol. 1D-chiro-Inositol + NAD+ <=> 1-Keto-D-chiro-inositol + NADH + H+ (R09951, EC 1.1.1.369). Catalysed by myo-inositol 2-dehydrogenase / D-chiro-inositol 1-dehydrogenase: iolG.
Methanesulfonic acid <=> Sulfite. Methanesulfonic acid + Reduced FMN + Oxygen <=> FMN + Sulfite + H2O + Formaldehyde (R10206, EC 1.14.14.34, 1.14.14.5). Catalysed by FMN reductase: ssuE (BZ23_3206); alkanesulfonate monooxygenase: ssuD (BZ23_3204).
3,24-Dioxocholest-4-en-26-oyl-CoA <=> 3-Oxochol-4-en-24-oyl-CoA. 3,24-Dioxocholest-4-en-26-oyl-CoA + CoA <=> 3-Oxochol-4-en-24-oyl-CoA + Propanoyl-CoA (R13467, EC 2.3.1.16). Catalysed by acetyl-CoA acyltransferase: fadI, fadA.
3,22-Dioxochol-4-en-24-oyl-CoA <=> 3-Oxopregnene-20-carboxyl-CoA. 3,22-Dioxochol-4-en-24-oyl-CoA + CoA <=> 3-Oxopregnene-20-carboxyl-CoA + Acetyl-CoA (R13471, EC 2.3.1.16). Catalysed by acetyl-CoA acyltransferase: fadI, fadA.
3-[(3aS,4S,5R,7aS)-5-Hydroxy-7a-methyl-1-oxooctahydro-1H-inden-4-yl]-3-oxopropanoyl-CoA <=> (3aS,4S,5R,7aS)-5-Hydroxy-7a-methyl-1-oxooctahydro-1H-indene-4-carboxyl-CoA + Acetyl-CoA. 3-[(3aS,4S,5R,7aS)-5-Hydroxy-7a-methyl-1-oxooctahydro-1H-inden-4-yl]-3-oxopropanoyl-CoA + CoA <=> (3aS,4S,5R,7aS)-5-Hydroxy-7a-methyl-1-oxooctahydro-1H-indene-4-carboxyl-CoA + Acetyl-CoA (R13479, EC 2.3.1.16). Catalysed by acetyl-CoA acyltransferase: fadI, fadA.
9-Carboxy-6-methyl-3,7-dioxononanoyl-CoA <=> 7-Carboxy-4-methyl-5-oxoheptanoyl-CoA. 9-Carboxy-6-methyl-3,7-dioxononanoyl-CoA + CoA <=> 7-Carboxy-4-methyl-5-oxoheptanoyl-CoA + Acetyl-CoA (R13483, EC 2.3.1.16). Catalysed by acetyl-CoA acyltransferase: fadI, fadA.

Other genes on the map:
kduI (BZ23_1928): 4-deoxy-L-threo-5-hexosulose-uronate ketol-isomerase [K01815; EC 5.3.1.17]
fdx (BZ23_2438): ferredoxin, 2Fe-2S type, ISC system [K04755]
BZ23_1927: cupin domain protein [K26933; EC 4.2.99.25]

Modules complete in this genome:
Pentose phosphate pathway (Pentose phosphate cycle) (M00004)
Pentose phosphate pathway, oxidative phase, glucose-6P => ribulose-5P (M00006)
Pentose phosphate pathway, non-oxidative phase, fructose-6P => ribose-5P (M00007)
Entner-Doudoroff pathway, glucose-6P => glyceraldehyde-3P + pyruvate (M00008)
Assimilatory sulfate reduction, sulfate => H2S (M00176)
Homoprotocatechuate degradation, homoprotocatechuate => 2-oxohept-3-enedioate (M00533)
Dissimilatory nitrate reduction, nitrate => ammonia (M00530)
Galacturonate degradation, bacteria, galacturonate => pyruvate + glyceraldehyde-3P (M00631)
Phosphate acetyltransferase-acetate kinase pathway, acetyl-CoA => acetate (M00579)
CAM (Crassulacean acid metabolism), dark (M00168)
